Pathway: Cysteine and methionine metabolism - Shewanella baltica OS678
KEGG pathway sbt00270
Organism: Shewanella baltica OS678 (Prokaryotes > Bacteria > other Gammaproteobacteria > Shewanella)
The steps and any description are KEGG's general ones. This genome's genes are matched to them by orthology.
Class: Metabolism > Amino acid metabolism

Cysteine and methionine are sulfur-containing amino acids. Cysteine is synthesized from serine through different pathways in different organism groups. In bacteria and plants, cysteine is converted from serine (via acetylserine) by transfer of hydrogen sulfide. In animals, methionine-derived homocysteine is used as sulfur source and its condensation product with serine (cystathionine) is converted to cysteine. Cysteine is metabolized to pyruvate in multiple routes. Methionine is an essential amino acid, which animals cannot synthesize. In bacteria and plants, methionine is synthesized from aspartate. S-Adenosylmethionine (SAM), synthesized from methionine and ATP, is a methyl group donor in many important transfer reactions including DNA methylation for regulation of gene expression. SAM may also be used to regenerate methionine in the methionine salvage pathway.

Methionine biosynthesis, aspartate => homoserine => methionine (module M00017, complete in this genome)
1) L-Aspartate => 4-Phospho-L-aspartate. ATP + L-Aspartate <=> ADP + 4-Phospho-L-aspartate (R00480, EC 2.7.2.4). Catalysed by aspartate kinase: Sbal678_3273, Sbal678_3870; bifunctional aspartokinase / homoserine dehydrogenase 1: Sbal678_1335; bifunctional aspartokinase / homoserine dehydrogenase 2: Sbal678_0569.
2) 4-Phospho-L-aspartate => L-Aspartate 4-semialdehyde. L-Aspartate 4-semialdehyde + Orthophosphate + NADP+ <=> 4-Phospho-L-aspartate + NADPH + H+ (R02291, EC 1.2.1.11). Catalysed by aspartate-semialdehyde dehydrogenase: Sbal678_2847.
3) L-Aspartate 4-semialdehyde <=> L-Homoserine. L-Homoserine + NAD+ <=> L-Aspartate 4-semialdehyde + NADH + H+ (R01773, EC 1.1.1.3). Catalysed by bifunctional aspartokinase / homoserine dehydrogenase 1: Sbal678_1335; bifunctional aspartokinase / homoserine dehydrogenase 2: Sbal678_0569. Alternatively: L-Homoserine + NADP+ <=> L-Aspartate 4-semialdehyde + NADPH + H+ (R01775, EC 1.1.1.3). Catalysed by bifunctional aspartokinase / homoserine dehydrogenase 1: Sbal678_1335; bifunctional aspartokinase / homoserine dehydrogenase 2: Sbal678_0569.
4) L-Homoserine <=> O-Succinyl-L-homoserine. Succinyl-CoA + L-Homoserine <=> CoA + O-Succinyl-L-homoserine (R01777, EC 2.3.1.46). Catalysed by homoserine O-succinyltransferase/O-acetyltransferase: Sbal678_1561.
5) O-Succinyl-L-homoserine => L-Cystathionine. O-Succinyl-L-homoserine + L-Cysteine <=> L-Cystathionine + Succinate (R03260, EC 2.5.1.48). Catalysed by cystathionine gamma-synthase: Sbal678_0568.
6) From the product of step 3: L-Homoserine => O-Phospho-L-homoserine. ATP + L-Homoserine <=> ADP + O-Phospho-L-homoserine (R01771, EC 2.7.1.39). Catalysed by homoserine kinase: Sbal678_1336.
7) O-Phospho-L-homoserine => L-Cystathionine. Reaction R13363. No gene is listed for this step.
8) L-Cystathionine => L-Homocysteine. L-Cystathionine + H2O <=> L-Homocysteine + Ammonia + Pyruvate (R01286, EC 4.4.1.13). Catalysed by cysteine-S-conjugate beta-lyase: Sbal678_1912.
9) L-Homocysteine => L-Methionine. 5-Methyltetrahydrofolate + L-Homocysteine <=> Tetrahydrofolate + L-Methionine (R00946, EC 2.1.1.13). Catalysed by 5-methyltetrahydrofolate--homocysteine methyltransferase: Sbal678_1033. Alternatively: 5-Methyltetrahydropteroyltri-L-glutamate + L-Homocysteine <=> Tetrahydropteroyltri-L-glutamate + L-Methionine (R04405, EC 2.1.1.14). Catalysed by 5-methyltetrahydropteroyltriglutamate--homocysteine methyltransferase: Sbal678_3291, Sbal678_3792.

Cysteine biosynthesis, serine => cysteine (module M00021, complete in this genome)
1) L-Serine <=> O-Acetyl-L-serine. L-Serine + Acetyl-CoA <=> O-Acetyl-L-serine + CoA (R00586, EC 2.3.1.30). Catalysed by serine O-acetyltransferase: Sbal678_2505.
2) O-Acetyl-L-serine + Hydrogen sulfide => L-Cysteine. O-Acetyl-L-serine + Hydrogen sulfide <=> L-Cysteine + Acetate (R00897, EC 2.5.1.47). Catalysed by cysteine synthase: Sbal678_2166, Sbal678_2769.

Methionine salvage pathway (module M00034, partly present)
1) L-Methionine => S-Adenosyl-L-methionine. Orthophosphate + Diphosphate + S-Adenosyl-L-methionine <=> ATP + L-Methionine + H2O (R00177, EC 2.5.1.6). Catalysed by S-adenosylmethionine synthetase: Sbal678_3683, Sbal678_0460.
2) S-Adenosyl-L-methionine => S-Adenosylmethioninamine. S-Adenosyl-L-methionine + H+ <=> S-Adenosylmethioninamine + CO2 (R00178, EC 4.1.1.50). Catalysed by S-adenosylmethionine decarboxylase: Sbal678_1846.
3) S-Adenosylmethioninamine => 5'-Methylthioadenosine. S-Adenosylmethioninamine + Putrescine <=> 5'-Methylthioadenosine + Spermidine (R01920, EC 2.5.1.16). Catalysed by spermidine synthase: Sbal678_0949.
4) 5'-Methylthioadenosine => 5-Methylthio-D-ribose. 5'-Methylthioadenosine + H2O <=> Adenine + 5-Methylthio-D-ribose (R01401, EC 3.2.2.9). Catalysed by adenosylhomocysteine nucleosidase: Sbal678_1283.
5) 5-Methylthio-D-ribose => S-Methyl-5-thio-D-ribose 1-phosphate. Reaction R04143. No gene is listed for this step.
  Alternative to steps 4-5: 5'-Methylthioadenosine => S-Methyl-5-thio-D-ribose 1-phosphate. 5'-Methylthioadenosine + Orthophosphate <=> Adenine + S-Methyl-5-thio-D-ribose 1-phosphate (R01402, EC 2.4.2.28). Catalysed by purine-nucleoside/S-methyl-5'-thioadenosine phosphorylase / adenosine deaminase: Sbal678_1149.
6) S-Methyl-5-thio-D-ribose 1-phosphate => S-Methyl-5-thio-D-ribulose 1-phosphate. Reaction R04420. No gene is listed for this step.
7) S-Methyl-5-thio-D-ribulose 1-phosphate => 2,3-Diketo-5-methylthiopentyl-1-phosphate. Reaction R07392. No gene is listed for this step.
8) 2,3-Diketo-5-methylthiopentyl-1-phosphate => 2-Hydroxy-3-keto-5-methylthiopentenyl-1-phosphate. Reaction R07393. No gene is listed for this step.
9) 2-Hydroxy-3-keto-5-methylthiopentenyl-1-phosphate => 1,2-Dihydroxy-5-(methylthio)pent-1-en-3-one. Reaction R07394. No gene is listed for this step.
  Alternative to steps 8-9: 2,3-Diketo-5-methylthiopentyl-1-phosphate => 1,2-Dihydroxy-5-(methylthio)pent-1-en-3-one. 2,3-Diketo-5-methylthiopentyl-1-phosphate + H2O <=> 1,2-Dihydroxy-5-(methylthio)pent-1-en-3-one + Orthophosphate (R07395, EC 3.1.3.77). Catalysed by enolase-phosphatase E1: Sbal678_0095.
10) 1,2-Dihydroxy-5-(methylthio)pent-1-en-3-one => 4-Methylthio-2-oxobutanoic acid. Reaction R07364. No gene is listed for this step.
11) 4-Methylthio-2-oxobutanoic acid => L-Methionine. 4-Methylthio-2-oxobutanoic acid + L-Glutamate <=> L-Methionine + 2-Oxoglutarate (R07396, EC 2.6.1.57). Catalysed by aromatic-amino-acid transaminase: Sbal678_2210.

Cysteine biosynthesis, methionine => cysteine (module M00609, partly present)
1) L-Methionine => S-Adenosyl-L-methionine. Reaction R00177 (Sbal678_3683, Sbal678_0460), as in step 1 of module M00034.
2) S-Adenosyl-L-methionine => S-Adenosyl-L-homocysteine. Reaction R10404. No gene is listed for this step.
3) S-Adenosyl-L-homocysteine => S-Ribosyl-L-homocysteine. S-Adenosyl-L-homocysteine + H2O <=> S-Ribosyl-L-homocysteine + Adenine (R00194, EC 3.2.2.9). Catalysed by adenosylhomocysteine nucleosidase: Sbal678_1283.
4) S-Ribosyl-L-homocysteine => L-Homocysteine. S-Ribosyl-L-homocysteine <=> (S)-4,5-Dihydroxypentane-2,3-dione + L-Homocysteine (R01291, EC 4.4.1.21). Catalysed by S-ribosylhomocysteine lyase: Sbal678_3586.
5) L-Homocysteine => L-Cystathionine. Reaction R10305. No gene is listed for this step.
6) L-Cystathionine <=> L-Cysteine. Reaction R01001. No gene is listed for this step.

Further reactions
  S-Adenosyl-L-methionine => S-Adenosyl-L-homocysteine. S-Adenosyl-L-methionine + DNA cytosine <=> S-Adenosyl-L-homocysteine + 5-Methylcytosine in DNA (R04858, EC 2.1.1.37). Catalysed by DNA (cytosine-5)-methyltransferase 1: Sbal678_2941, Sbal678_2000, Sbal678_0379, Sbal678_3523.
  L-Methionine => Methanethiol. L-Methionine + H2O <=> Methanethiol + Ammonia + 2-Oxobutanoate (R00654, EC 4.4.1.11). Catalysed by methionine-gamma-lyase: Sbal678_0323, Sbal678_1685.
  Methanethiol => L-Methionine. O-Acetyl-L-homoserine + Methanethiol <=> L-Methionine + Acetate (R00651, EC 2.5.1.49). Catalysed by O-acetylhomoserine (thiol)-lyase: Sbal678_3592.
  L-Homoserine => O-Acetyl-L-homoserine. Acetyl-CoA + L-Homoserine <=> CoA + O-Acetyl-L-homoserine (R01776, EC 2.3.1.31). Catalysed by homoserine O-succinyltransferase/O-acetyltransferase: Sbal678_1561.
  O-Acetyl-L-homoserine => L-Homocysteine. O-Acetyl-L-homoserine + Hydrogen sulfide <=> L-Homocysteine + Acetate (R01287, EC 2.5.1.49). Catalysed by O-acetylhomoserine (thiol)-lyase: Sbal678_3592.
  O-Acetyl-L-homoserine => L-Homocysteine. O-Acetyl-L-homoserine + Thiosulfate + Thioredoxin + H+ <=> L-Homocysteine + Sulfite + Thioredoxin disulfide + Acetate (R02026). Catalysed by cystathionine gamma-synthase: Sbal678_0568; O-acetylhomoserine (thiol)-lyase: Sbal678_3592.
  O-Acetyl-L-homoserine => L-Cystathionine. O-Acetyl-L-homoserine + L-Cysteine <=> L-Cystathionine + Acetate (R03217, EC 2.5.1.48). Catalysed by cystathionine gamma-synthase: Sbal678_0568.
  O-Succinyl-L-homoserine => 2-Oxobutanoate. O-Succinyl-L-homoserine + H2O <=> 2-Oxobutanoate + Succinate + Ammonia (R00999, EC 2.5.1.48). Catalysed by cystathionine gamma-synthase: Sbal678_0568.
  2-Oxobutanoate <=> (S)-2-Aminobutanoate. (S)-2-Aminobutanoate + 2-Oxoglutarate <=> 2-Oxobutanoate + L-Glutamate (R10991, EC 2.6.1.42). Catalysed by branched-chain amino acid aminotransferase: Sbal678_4180.
  (S)-2-Aminobutanoate => gamma-L-Glutamyl-L-2-aminobutyrate. ATP + L-Glutamate + (S)-2-Aminobutanoate <=> ADP + Orthophosphate + gamma-L-Glutamyl-L-2-aminobutyrate (R10993, EC 6.3.2.2). Catalysed by glutamate---cysteine ligase: Sbal678_1161.
  gamma-L-Glutamyl-L-2-aminobutyrate => Ophthalmate. ATP + gamma-L-Glutamyl-L-2-aminobutyrate + Glycine <=> ADP + Orthophosphate + Ophthalmate (R10994, EC 6.3.2.3). Catalysed by glutathione synthase: Sbal678_0865.
  O-Succinyl-L-homoserine => L-Homocysteine. O-Succinyl-L-homoserine + Hydrogen sulfide <=> L-Homocysteine + Succinate (R01288, EC 2.5.1.48). Catalysed by cystathionine gamma-synthase: Sbal678_0568.
  L-Cysteine <=> Pyruvate. L-Cysteine + H2O <=> Hydrogen sulfide + Pyruvate + Ammonia (R00782, EC 4.4.1.13). Catalysed by cysteine-S-conjugate beta-lyase: Sbal678_1912.
  3-Sulfino-L-alanine => 3-Sulfinylpyruvate. 3-Sulfino-L-alanine + 2-Oxoglutarate <=> 3-Sulfinylpyruvate + L-Glutamate (R02619, EC 2.6.1.1). Catalysed by aspartate aminotransferase: Sbal678_2399.
  Mercaptopyruvate => Pyruvate. Mercaptopyruvate + Thioredoxin <=> Hydrogen sulfide + Pyruvate + Thioredoxin disulfide (R03105, EC 2.8.1.2). Catalysed by thiosulfate/3-mercaptopyruvate sulfurtransferase: Sbal678_1222.
  L-Cysteine <=> Mercaptopyruvate. L-Cysteine + 2-Oxoglutarate <=> Mercaptopyruvate + Glutamate (R00896, EC 2.6.1.1). Catalysed by aspartate aminotransferase: Sbal678_2399.
  L-Cysteate <=> 3-Sulfopyruvate. L-Cysteate + 2-Oxoglutarate <=> 3-Sulfopyruvate + L-Glutamate (R02433, EC 2.6.1.1). Catalysed by aspartate aminotransferase: Sbal678_2399.
  L-Cystine => Thiocysteine. L-Cystine + H2O <=> Pyruvate + Ammonia + Thiocysteine (R02408, EC 4.4.1.13). Catalysed by cysteine-S-conjugate beta-lyase: Sbal678_1912.
  L-Serine => Dehydroalanine. L-Serine <=> Dehydroalanine + H2O (R00590, EC 4.3.1.17). Catalysed by L-serine dehydratase: Sbal678_2526.
  O-Phospho-L-serine <=> 3-Phosphonooxypyruvate. O-Phospho-L-serine + 2-Oxoglutarate <=> 3-Phosphonooxypyruvate + L-Glutamate (R04173, EC 2.6.1.52). Catalysed by phosphoserine aminotransferase: Sbal678_2403.
  3-Phosphonooxypyruvate <=> 3-Phospho-D-glycerate. 3-Phospho-D-glycerate + NAD+ <=> 3-Phosphonooxypyruvate + NADH + H+ (R01513, EC 1.1.1.95). Catalysed by D-3-phosphoglycerate dehydrogenase / 2-oxoglutarate reductase: Sbal678_0895.
  O-Phospho-L-serine => L-Cysteine. O-Phospho-L-serine + Hydrogen sulfide <=> L-Cysteine + Orthophosphate (R07274, EC 2.5.1.47). Catalysed by cysteine synthase: Sbal678_2166, Sbal678_2769.
  1-Aminocyclopropane-1-carboxylate => 2-Oxobutanoate. 1-Aminocyclopropane-1-carboxylate + H2O <=> 2-Oxobutanoate + Ammonia (R00997, EC 3.5.99.7). Catalysed by 1-aminocyclopropane-1-carboxylate deaminase: Sbal678_2720.
  O-Acetyl-L-serine => S-Sulfo-L-cysteine. O-Acetyl-L-serine + Thiosulfate <=> S-Sulfo-L-cysteine + Acetate (R03132, EC 2.5.1.144). Catalysed by S-sulfo-L-cysteine synthase (O-acetyl-L-serine-dependent): Sbal678_1129.
  L-Methionine S-oxide => L-Methionine. L-Methionine + Thioredoxin disulfide + H2O <=> L-Methionine S-oxide + Thioredoxin (R02025, EC 1.8.4.14). Catalysed by L-methionine (R)-S-oxide reductase: Sbal678_2565.
  (2R)-3-Sulfolactate <=> 3-Sulfopyruvate. (2R)-3-Sulfolactate + NAD+ <=> 3-Sulfopyruvate + NADH + H+ (R07136, EC 1.1.1.37). Catalysed by malate dehydrogenase: Sbal678_3839.

Compounds on the reference map, across all species
S-Adenosyl-L-methionine; S-Adenosyl-L-homocysteine; Pyruvate; L-Alanine; L-Aspartate; Glutathione; Sulfate; L-Serine; L-Methionine; Sulfite; L-Cysteine; 2-Oxobutanoate; L-Homocysteine; 5'-Methylthioadenosine; 3-Phospho-D-glycerate; L-Homoserine; Hydrogen sulfide; Methanethiol; L-Aspartate 4-semialdehyde; L-Cystine; L-Cysteate; 3-Sulfino-L-alanine; D-Cysteine; Mercaptopyruvate; O-Acetyl-L-serine; O-Phospho-L-serine; O-Acetyl-L-homoserine; O-Succinyl-L-homoserine; S-Adenosylmethioninamine; 4-Methylthio-2-oxobutanoic acid; 1-Aminocyclopropane-1-carboxylate; L-Homocystine; Thiocysteine; Dehydroalanine; L-Cystathionine; (S)-2-Aminobutanoate; L-Methionine S-oxide; 4-Phospho-L-aspartate; 5-Methylthio-D-ribose; N-Formylmethionine; 3-Phosphonooxypyruvate; S-Inosyl-L-homocysteine; S-Ribosyl-L-homocysteine; S-Methyl-5-thio-D-ribose 1-phosphate; S-Methyl-5-thio-D-ribulose 1-phosphate; Nicotianamine; Aminoacyl-L-methionine; S-Glutathionyl-L-cysteine; 3-Sulfinylpyruvate; 3-Sulfopyruvate; 3-Mercaptolactate; S-Sulfo-L-cysteine; Ethylene; 3-(Methylthio)propanoate; Sulfur dioxide; 1-Deoxy-D-xylulose 5-phosphate; HSO3-; (S)-3-Sulfolactate; (2R)-3-Sulfolactate; 1,2-Dihydroxy-5-(methylthio)pent-1-en-3-one; 2,3-Diketo-5-methylthiopentyl-1-phosphate; 2-Hydroxy-3-keto-5-methylthiopentenyl-1-phosphate; N-Acyl-L-homoserine lactone; 5'-S-Methyl-5'-thioinosine; gamma-L-Glutamyl-L-2-aminobutyrate; Ophthalmate; S-Methyl-1-thio-D-xylulose 5-phosphate

Modules complete in this genome
  Cysteine biosynthesis, serine => cysteine (M00021)
  Methionine biosynthesis, aspartate => homoserine => methionine (M00017)

Related pathways
  Glycolysis / Gluconeogenesis; Alanine, aspartate and glutamate metabolism; Glycine, serine and threonine metabolism; Valine, leucine and isoleucine biosynthesis; Taurine and hypotaurine metabolism; Glutathione metabolism; Pyruvate metabolism; Propanoate metabolism; Pantothenate and CoA biosynthesis; Terpenoid backbone biosynthesis; Sulfur metabolism
